glycine betaine biosynthesis III (plants) in an organism or community that the file does not name
Subsystem of ViNE (diCenzo-GC/ViNE_Reconstruction), a genome-scale metabolic model of an organism or community that the file does not name. It holds 4 reactions and 2 genes.

reaction | equation | compartment | EC | gene rule | PMID
Leave_MNXR109795_H: choline monooxygenase | 2 Leave_PROTON[H] + Leave_OXYGEN-MOLECULE[H] + 2 Leave_Reduced-ferredoxins[H] + Leave_CHOLINE[H] -> Leave_WATER[H] + 2 Leave_Oxidized-ferredoxins[H] + Leave_BETAINE-ALDEHYDE-HYDRATE[H] | H | - | Leave_MtrunA17Chr4g0071591 | -
Leave_MNXR121837_H: RXN-6268 | Leave_BETAINE-ALDEHYDE-HYDRATE[H] -> Leave_WATER[H] + Leave BETAINE ALDEHYDE[H] | H | - | - | -
Root_MNXR109795_H: choline monooxygenase | 2 Root_PROTON[H] + Root_OXYGEN-MOLECULE[H] + 2 Root_Reduced-ferredoxins[H] + Root_CHOLINE[H] -> Root_WATER[H] + 2 Root_Oxidized-ferredoxins[H] + Root_BETAINE-ALDEHYDE-HYDRATE[H] | H | - | Root_MtrunA17Chr4g0071591 | -
Root_MNXR121837_H: RXN-6268 | Root_BETAINE-ALDEHYDE-HYDRATE[H] -> Root_WATER[H] + Root BETAINE ALDEHYDE[H] | H | - | - | -